One subsystem of Model Exported from COBRA Toolbox (emilpaulitz/PCM), a genome-scale metabolic model of an organism or community that the file does not name: 502 reactions and 93 genes (part 14 of 19).

reaction | equation | compartment | EC | gene rule | PMID
photosystem II | 2 H2O, water [chloroplast] + 4 H+, proton [chloroplast] + 4 Photon [chloroplast] + 2 Plastoquinone-9 [chloroplast] + 0.00585607 prot_G00237 [chloroplast] + 0.0043989 prot_G00266 [chloroplast] + 0.00847227 prot_G00352 [chloroplast] + 0.00851752 prot_G00360 [chloroplast] + 0.00411388 prot_G00580 [chloroplast] + 0.00354605 prot_G00643 [chloroplast] + 0.00334461 prot_G00708 [chloroplast] + 0.0106049 prot_G00787 [chloroplast] + 0.00721216 prot_G01189 [chloroplast] + 0.011988 prot_G01631 [chloroplast] + 0.0254697 prot_G01636 [chloroplast] + 0.0033811 prot_G01646 [chloroplast] + 0.00878283 prot_G01652 [chloroplast] + 0.0118793 prot_G01658 [chloroplast] + 0.00342562 prot_P56779 [chloroplast] + 0.00150243 prot_P56781 [chloroplast] + 0.0025454 prot_P56782 [chloroplast] + 0.00239724 prot_P56790 [chloroplast] + 0.00163125 prot_P60129 [chloroplast] + 0.00139477 prot_P61839 [chloroplast] + 0.00161446 prot_P62095 [chloroplast] + 0.00152104 prot_P62100 [chloroplast] + 0.00138054 prot_P62109 [chloroplast] + 0.00172321 prot_P62113 [chloroplast] → O2, oxygen [chloroplast] + 4 H+, proton [thylakoidLumen] + 2 Plastoquinol-9 [chloroplast] | several | 1.10.3.9 | ATTul_0_CG10040 and ATTul_0_CG10090 and ATTul_0_CG10260 and ATTul_0_CG10500 and ATTul_0_CG10670 and ATTul_0_1G15560 and ATTul_0_1G42870 and ATTul_0_1G60580 and ATTul_0_1G71310 and ATTul_0_2G14110 and ATTul_0_2G29660 and ATTul_0_3G30210 and ATTul_0_3G45920 and ATTul_0_4G28750 and AtCg00070 and AtCg00080 and AtCg00220 and AtCg00300 and AtCg00550 and AtCg00560 and AtCg00570 and AtCg00580 and AtCg00690 and AtCg00700 | -
photosystem II | 2 H2O, water [chloroplast] + 4 H+, proton [chloroplast] + 4 Photon [chloroplast] + 2 Plastoquinone-9 [chloroplast] + 0.00585607 prot_G00237 [chloroplast] + 0.0043989 prot_G00266 [chloroplast] + 0.00847227 prot_G00352 [chloroplast] + 0.00851752 prot_G00360 [chloroplast] + 0.00411388 prot_G00580 [chloroplast] + 0.00354605 prot_G00643 [chloroplast] + 0.00334461 prot_G00708 [chloroplast] + 0.0106049 prot_G00787 [chloroplast] + 0.00721216 prot_G01189 [chloroplast] + 0.011988 prot_G01631 [chloroplast] + 0.0033811 prot_G01646 [chloroplast] + 0.0115804 prot_G01647 [chloroplast] + 0.0118793 prot_G01658 [chloroplast] + 0.0170967 prot_G01665 [chloroplast] + 0.00342562 prot_P56779 [chloroplast] + 0.00150243 prot_P56781 [chloroplast] + 0.0025454 prot_P56782 [chloroplast] + 0.00239724 prot_P56790 [chloroplast] + 0.00163125 prot_P60129 [chloroplast] + 0.00139477 prot_P61839 [chloroplast] + 0.00161446 prot_P62095 [chloroplast] + 0.00152104 prot_P62100 [chloroplast] + 0.00138054 prot_P62109 [chloroplast] + 0.00172321 prot_P62113 [chloroplast] → O2, oxygen [chloroplast] + 4 H+, proton [thylakoidLumen] + 2 Plastoquinol-9 [chloroplast] | several | 1.10.3.9 | ATTul_0_CG10040 and ATTul_0_CG10090 and ATTul_0_CG10100 and ATTul_0_CG10660 and ATTul_0_CG10670 and ATTul_0_1G15560 and ATTul_0_1G42870 and ATTul_0_1G60580 and ATTul_0_1G71310 and ATTul_0_2G14110 and ATTul_0_2G29660 and ATTul_0_3G30210 and ATTul_0_3G45920 and ATTul_0_4G28750 and AtCg00070 and AtCg00080 and AtCg00220 and AtCg00300 and AtCg00550 and AtCg00560 and AtCg00570 and AtCg00580 and AtCg00690 and AtCg00700 | -
photosystem II | 2 H2O, water [chloroplast] + 4 H+, proton [chloroplast] + 4 Photon [chloroplast] + 2 Plastoquinone-9 [chloroplast] + 0.00585607 prot_G00237 [chloroplast] + 0.0043989 prot_G00266 [chloroplast] + 0.00847227 prot_G00352 [chloroplast] + 0.00851752 prot_G00360 [chloroplast] + 0.00411388 prot_G00580 [chloroplast] + 0.00354605 prot_G00643 [chloroplast] + 0.00334461 prot_G00708 [chloroplast] + 0.0106049 prot_G00787 [chloroplast] + 0.00721216 prot_G01189 [chloroplast] + 0.0254697 prot_G01577 [chloroplast] + 0.0033811 prot_G01591 [chloroplast] + 0.011988 prot_G01631 [chloroplast] + 0.0170967 prot_G01648 [chloroplast] + 0.0118793 prot_G01658 [chloroplast] + 0.00342562 prot_P56779 [chloroplast] + 0.00150243 prot_P56781 [chloroplast] + 0.0025454 prot_P56782 [chloroplast] + 0.00239724 prot_P56790 [chloroplast] + 0.00163125 prot_P60129 [chloroplast] + 0.00139477 prot_P61839 [chloroplast] + 0.00161446 prot_P62095 [chloroplast] + 0.00152104 prot_P62100 [chloroplast] + 0.00138054 prot_P62109 [chloroplast] + 0.00172321 prot_P62113 [chloroplast] → O2, oxygen [chloroplast] + 4 H+, proton [thylakoidLumen] + 2 Plastoquinol-9 [chloroplast] | several | 1.10.3.9 | ATTul_0_CG10040 and ATTul_0_CG10090 and ATTul_0_CG10180 and ATTul_0_CG10590 and ATTul_0_CG10600 and ATTul_0_1G15560 and ATTul_0_1G42870 and ATTul_0_1G60580 and ATTul_0_1G71310 and ATTul_0_2G14110 and ATTul_0_2G29660 and ATTul_0_3G30210 and ATTul_0_3G45920 and ATTul_0_4G28750 and AtCg00070 and AtCg00080 and AtCg00220 and AtCg00300 and AtCg00550 and AtCg00560 and AtCg00570 and AtCg00580 and AtCg00690 and AtCg00700 | -
photosystem II | 2 H2O, water [chloroplast] + 4 H+, proton [chloroplast] + 4 Photon [chloroplast] + 2 Plastoquinone-9 [chloroplast] + 0.00585607 prot_G00237 [chloroplast] + 0.0043989 prot_G00266 [chloroplast] + 0.00847227 prot_G00352 [chloroplast] + 0.00851752 prot_G00360 [chloroplast] + 0.00411388 prot_G00580 [chloroplast] + 0.00354605 prot_G00643 [chloroplast] + 0.00334461 prot_G00708 [chloroplast] + 0.0106049 prot_G00787 [chloroplast] + 0.00721216 prot_G01189 [chloroplast] + 0.0033811 prot_G01591 [chloroplast] + 0.011988 prot_G01631 [chloroplast] + 0.0254697 prot_G01636 [chloroplast] + 0.00878283 prot_G01652 [chloroplast] + 0.0118793 prot_G01658 [chloroplast] + 0.00342562 prot_P56779 [chloroplast] + 0.00150243 prot_P56781 [chloroplast] + 0.0025454 prot_P56782 [chloroplast] + 0.00239724 prot_P56790 [chloroplast] + 0.00163125 prot_P60129 [chloroplast] + 0.00139477 prot_P61839 [chloroplast] + 0.00161446 prot_P62095 [chloroplast] + 0.00152104 prot_P62100 [chloroplast] + 0.00138054 prot_P62109 [chloroplast] + 0.00172321 prot_P62113 [chloroplast] → O2, oxygen [chloroplast] + 4 H+, proton [thylakoidLumen] + 2 Plastoquinol-9 [chloroplast] | several | 1.10.3.9 | ATTul_0_CG10040 and ATTul_0_CG10090 and ATTul_0_CG10260 and ATTul_0_CG10500 and ATTul_0_CG10600 and ATTul_0_1G15560 and ATTul_0_1G42870 and ATTul_0_1G60580 and ATTul_0_1G71310 and ATTul_0_2G14110 and ATTul_0_2G29660 and ATTul_0_3G30210 and ATTul_0_3G45920 and ATTul_0_4G28750 and AtCg00070 and AtCg00080 and AtCg00220 and AtCg00300 and AtCg00550 and AtCg00560 and AtCg00570 and AtCg00580 and AtCg00690 and AtCg00700 | -
photosystem II | 2 H2O, water [chloroplast] + 4 H+, proton [chloroplast] + 4 Photon [chloroplast] + 2 Plastoquinone-9 [chloroplast] + 0.00585607 prot_G00237 [chloroplast] + 0.0043989 prot_G00266 [chloroplast] + 0.00847227 prot_G00352 [chloroplast] + 0.00851752 prot_G00360 [chloroplast] + 0.00411388 prot_G00580 [chloroplast] + 0.00354605 prot_G00643 [chloroplast] + 0.00334461 prot_G00708 [chloroplast] + 0.0106049 prot_G00787 [chloroplast] + 0.00721216 prot_G01189 [chloroplast] + 0.0033811 prot_G01591 [chloroplast] + 0.011988 prot_G01631 [chloroplast] + 0.0115804 prot_G01647 [chloroplast] + 0.0118793 prot_G01658 [chloroplast] + 0.0170967 prot_G01665 [chloroplast] + 0.00342562 prot_P56779 [chloroplast] + 0.00150243 prot_P56781 [chloroplast] + 0.0025454 prot_P56782 [chloroplast] + 0.00239724 prot_P56790 [chloroplast] + 0.00163125 prot_P60129 [chloroplast] + 0.00139477 prot_P61839 [chloroplast] + 0.00161446 prot_P62095 [chloroplast] + 0.00152104 prot_P62100 [chloroplast] + 0.00138054 prot_P62109 [chloroplast] + 0.00172321 prot_P62113 [chloroplast] → O2, oxygen [chloroplast] + 4 H+, proton [thylakoidLumen] + 2 Plastoquinol-9 [chloroplast] | several | 1.10.3.9 | ATTul_0_CG10040 and ATTul_0_CG10090 and ATTul_0_CG10100 and ATTul_0_CG10600 and ATTul_0_CG10660 and ATTul_0_1G15560 and ATTul_0_1G42870 and ATTul_0_1G60580 and ATTul_0_1G71310 and ATTul_0_2G14110 and ATTul_0_2G29660 and ATTul_0_3G30210 and ATTul_0_3G45920 and ATTul_0_4G28750 and AtCg00070 and AtCg00080 and AtCg00220 and AtCg00300 and AtCg00550 and AtCg00560 and AtCg00570 and AtCg00580 and AtCg00690 and AtCg00700 | -
photosystem II | 2 H2O, water [chloroplast] + 4 H+, proton [chloroplast] + 4 Photon [chloroplast] + 2 Plastoquinone-9 [chloroplast] + 0.00585607 prot_G00237 [chloroplast] + 0.0043989 prot_G00266 [chloroplast] + 0.00847227 prot_G00352 [chloroplast] + 0.00840804 prot_G00479 [chloroplast] + 0.00411388 prot_G00580 [chloroplast] + 0.00354605 prot_G00643 [chloroplast] + 0.00334461 prot_G00708 [chloroplast] + 0.00721216 prot_G01189 [chloroplast] + 0.0106338 prot_G01275 [chloroplast] + 0.0033811 prot_G01591 [chloroplast] + 0.0254697 prot_G01604 [chloroplast] + 0.011988 prot_G01631 [chloroplast] + 0.00878283 prot_G01652 [chloroplast] + 0.0118793 prot_G01658 [chloroplast] + 0.00342562 prot_P56779 [chloroplast] + 0.00150243 prot_P56781 [chloroplast] + 0.0025454 prot_P56782 [chloroplast] + 0.00239724 prot_P56790 [chloroplast] + 0.00163125 prot_P60129 [chloroplast] + 0.00139477 prot_P61839 [chloroplast] + 0.00161446 prot_P62095 [chloroplast] + 0.00152104 prot_P62100 [chloroplast] + 0.00138054 prot_P62109 [chloroplast] + 0.00172321 prot_P62113 [chloroplast] → O2, oxygen [chloroplast] + 4 H+, proton [thylakoidLumen] + 2 Plastoquinol-9 [chloroplast] | several | 1.10.3.9 | ATTul_0_CG10040 and ATTul_0_CG10090 and ATTul_0_CG10360 and ATTul_0_CG10500 and ATTul_0_CG10600 and ATTul_0_1G42870 and ATTul_0_1G60580 and ATTul_0_1G71310 and ATTul_0_2G14110 and ATTul_0_2G29660 and ATTul_0_2G29840 and ATTul_0_3G30210 and ATTul_0_4G28750 and ATTul_0_5G64820 and AtCg00070 and AtCg00080 and AtCg00220 and AtCg00300 and AtCg00550 and AtCg00560 and AtCg00570 and AtCg00580 and AtCg00690 and AtCg00700 | -
photosystem II | 2 H2O, water [chloroplast] + 4 H+, proton [chloroplast] + 4 Photon [chloroplast] + 2 Plastoquinone-9 [chloroplast] + 0.00585607 prot_G00237 [chloroplast] + 0.0043989 prot_G00266 [chloroplast] + 0.00847227 prot_G00352 [chloroplast] + 0.00851752 prot_G00360 [chloroplast] + 0.00411388 prot_G00580 [chloroplast] + 0.00354605 prot_G00643 [chloroplast] + 0.00334461 prot_G00708 [chloroplast] + 0.0106049 prot_G00787 [chloroplast] + 0.00721216 prot_G01189 [chloroplast] + 0.011988 prot_G01631 [chloroplast] + 0.0033811 prot_G01646 [chloroplast] + 0.0115804 prot_G01647 [chloroplast] + 0.0170967 prot_G01648 [chloroplast] + 0.0118793 prot_G01658 [chloroplast] + 0.00342562 prot_P56779 [chloroplast] + 0.00150243 prot_P56781 [chloroplast] + 0.0025454 prot_P56782 [chloroplast] + 0.00239724 prot_P56790 [chloroplast] + 0.00163125 prot_P60129 [chloroplast] + 0.00139477 prot_P61839 [chloroplast] + 0.00161446 prot_P62095 [chloroplast] + 0.00152104 prot_P62100 [chloroplast] + 0.00138054 prot_P62109 [chloroplast] + 0.00172321 prot_P62113 [chloroplast] → O2, oxygen [chloroplast] + 4 H+, proton [thylakoidLumen] + 2 Plastoquinol-9 [chloroplast] | several | 1.10.3.9 | ATTul_0_CG10040 and ATTul_0_CG10090 and ATTul_0_CG10100 and ATTul_0_CG10590 and ATTul_0_CG10670 and ATTul_0_1G15560 and ATTul_0_1G42870 and ATTul_0_1G60580 and ATTul_0_1G71310 and ATTul_0_2G14110 and ATTul_0_2G29660 and ATTul_0_3G30210 and ATTul_0_3G45920 and ATTul_0_4G28750 and AtCg00070 and AtCg00080 and AtCg00220 and AtCg00300 and AtCg00550 and AtCg00560 and AtCg00570 and AtCg00580 and AtCg00690 and AtCg00700 | -
photosystem II | 2 H2O, water [chloroplast] + 4 H+, proton [chloroplast] + 4 Photon [chloroplast] + 2 Plastoquinone-9 [chloroplast] + 0.00585607 prot_G00237 [chloroplast] + 0.0043989 prot_G00266 [chloroplast] + 0.00847227 prot_G00352 [chloroplast] + 0.00851752 prot_G00360 [chloroplast] + 0.00411388 prot_G00580 [chloroplast] + 0.00354605 prot_G00643 [chloroplast] + 0.00334461 prot_G00708 [chloroplast] + 0.0106049 prot_G00787 [chloroplast] + 0.00721216 prot_G01189 [chloroplast] + 0.0254697 prot_G01577 [chloroplast] + 0.011988 prot_G01631 [chloroplast] + 0.0033811 prot_G01646 [chloroplast] + 0.00878283 prot_G01652 [chloroplast] + 0.0118793 prot_G01658 [chloroplast] + 0.00342562 prot_P56779 [chloroplast] + 0.00150243 prot_P56781 [chloroplast] + 0.0025454 prot_P56782 [chloroplast] + 0.00239724 prot_P56790 [chloroplast] + 0.00163125 prot_P60129 [chloroplast] + 0.00139477 prot_P61839 [chloroplast] + 0.00161446 prot_P62095 [chloroplast] + 0.00152104 prot_P62100 [chloroplast] + 0.00138054 prot_P62109 [chloroplast] + 0.00172321 prot_P62113 [chloroplast] → O2, oxygen [chloroplast] + 4 H+, proton [thylakoidLumen] + 2 Plastoquinol-9 [chloroplast] | several | 1.10.3.9 | ATTul_0_CG10040 and ATTul_0_CG10090 and ATTul_0_CG10180 and ATTul_0_CG10500 and ATTul_0_CG10670 and ATTul_0_1G15560 and ATTul_0_1G42870 and ATTul_0_1G60580 and ATTul_0_1G71310 and ATTul_0_2G14110 and ATTul_0_2G29660 and ATTul_0_3G30210 and ATTul_0_3G45920 and ATTul_0_4G28750 and AtCg00070 and AtCg00080 and AtCg00220 and AtCg00300 and AtCg00550 and AtCg00560 and AtCg00570 and AtCg00580 and AtCg00690 and AtCg00700 | -
photosystem II | 2 H2O, water [chloroplast] + 4 H+, proton [chloroplast] + 4 Photon [chloroplast] + 2 Plastoquinone-9 [chloroplast] + 0.00585607 prot_G00237 [chloroplast] + 0.0043989 prot_G00266 [chloroplast] + 0.00847227 prot_G00352 [chloroplast] + 0.00851752 prot_G00360 [chloroplast] + 0.00411388 prot_G00580 [chloroplast] + 0.00354605 prot_G00643 [chloroplast] + 0.00334461 prot_G00708 [chloroplast] + 0.0106049 prot_G00787 [chloroplast] + 0.00721216 prot_G01189 [chloroplast] + 0.0033811 prot_G01591 [chloroplast] + 0.011988 prot_G01631 [chloroplast] + 0.0115804 prot_G01647 [chloroplast] + 0.0170967 prot_G01648 [chloroplast] + 0.0118793 prot_G01658 [chloroplast] + 0.00342562 prot_P56779 [chloroplast] + 0.00150243 prot_P56781 [chloroplast] + 0.0025454 prot_P56782 [chloroplast] + 0.00239724 prot_P56790 [chloroplast] + 0.00163125 prot_P60129 [chloroplast] + 0.00139477 prot_P61839 [chloroplast] + 0.00161446 prot_P62095 [chloroplast] + 0.00152104 prot_P62100 [chloroplast] + 0.00138054 prot_P62109 [chloroplast] + 0.00172321 prot_P62113 [chloroplast] → O2, oxygen [chloroplast] + 4 H+, proton [thylakoidLumen] + 2 Plastoquinol-9 [chloroplast] | several | 1.10.3.9 | ATTul_0_CG10040 and ATTul_0_CG10090 and ATTul_0_CG10100 and ATTul_0_CG10590 and ATTul_0_CG10600 and ATTul_0_1G15560 and ATTul_0_1G42870 and ATTul_0_1G60580 and ATTul_0_1G71310 and ATTul_0_2G14110 and ATTul_0_2G29660 and ATTul_0_3G30210 and ATTul_0_3G45920 and ATTul_0_4G28750 and AtCg00070 and AtCg00080 and AtCg00220 and AtCg00300 and AtCg00550 and AtCg00560 and AtCg00570 and AtCg00580 and AtCg00690 and AtCg00700 | -
photosystem II | 2 H2O, water [chloroplast] + 4 H+, proton [chloroplast] + 4 Photon [chloroplast] + 2 Plastoquinone-9 [chloroplast] + 0.00585607 prot_G00237 [chloroplast] + 0.0043989 prot_G00266 [chloroplast] + 0.00847227 prot_G00352 [chloroplast] + 0.00851752 prot_G00360 [chloroplast] + 0.00411388 prot_G00580 [chloroplast] + 0.00354605 prot_G00643 [chloroplast] + 0.00334461 prot_G00708 [chloroplast] + 0.0106049 prot_G00787 [chloroplast] + 0.00721216 prot_G01189 [chloroplast] + 0.0254697 prot_G01577 [chloroplast] + 0.0033811 prot_G01591 [chloroplast] + 0.011988 prot_G01631 [chloroplast] + 0.00878283 prot_G01652 [chloroplast] + 0.0118793 prot_G01658 [chloroplast] + 0.00342562 prot_P56779 [chloroplast] + 0.00150243 prot_P56781 [chloroplast] + 0.0025454 prot_P56782 [chloroplast] + 0.00239724 prot_P56790 [chloroplast] + 0.00163125 prot_P60129 [chloroplast] + 0.00139477 prot_P61839 [chloroplast] + 0.00161446 prot_P62095 [chloroplast] + 0.00152104 prot_P62100 [chloroplast] + 0.00138054 prot_P62109 [chloroplast] + 0.00172321 prot_P62113 [chloroplast] → O2, oxygen [chloroplast] + 4 H+, proton [thylakoidLumen] + 2 Plastoquinol-9 [chloroplast] | several | 1.10.3.9 | ATTul_0_CG10040 and ATTul_0_CG10090 and ATTul_0_CG10180 and ATTul_0_CG10500 and ATTul_0_CG10600 and ATTul_0_1G15560 and ATTul_0_1G42870 and ATTul_0_1G60580 and ATTul_0_1G71310 and ATTul_0_2G14110 and ATTul_0_2G29660 and ATTul_0_3G30210 and ATTul_0_3G45920 and ATTul_0_4G28750 and AtCg00070 and AtCg00080 and AtCg00220 and AtCg00300 and AtCg00550 and AtCg00560 and AtCg00570 and AtCg00580 and AtCg00690 and AtCg00700 | -
photosystem II | 2 H2O, water [chloroplast] + 4 H+, proton [chloroplast] + 4 Photon [chloroplast] + 2 Plastoquinone-9 [chloroplast] + 0.00585607 prot_G00237 [chloroplast] + 0.0043989 prot_G00266 [chloroplast] + 0.00847227 prot_G00352 [chloroplast] + 0.00851752 prot_G00360 [chloroplast] + 0.00411388 prot_G00580 [chloroplast] + 0.00354605 prot_G00643 [chloroplast] + 0.00334461 prot_G00708 [chloroplast] + 0.0106049 prot_G00787 [chloroplast] + 0.00721216 prot_G01189 [chloroplast] + 0.011988 prot_G01631 [chloroplast] + 0.0033811 prot_G01646 [chloroplast] + 0.0115804 prot_G01647 [chloroplast] + 0.00878283 prot_G01652 [chloroplast] + 0.0118793 prot_G01658 [chloroplast] + 0.00342562 prot_P56779 [chloroplast] + 0.00150243 prot_P56781 [chloroplast] + 0.0025454 prot_P56782 [chloroplast] + 0.00239724 prot_P56790 [chloroplast] + 0.00163125 prot_P60129 [chloroplast] + 0.00139477 prot_P61839 [chloroplast] + 0.00161446 prot_P62095 [chloroplast] + 0.00152104 prot_P62100 [chloroplast] + 0.00138054 prot_P62109 [chloroplast] + 0.00172321 prot_P62113 [chloroplast] → O2, oxygen [chloroplast] + 4 H+, proton [thylakoidLumen] + 2 Plastoquinol-9 [chloroplast] | several | 1.10.3.9 | ATTul_0_CG10040 and ATTul_0_CG10090 and ATTul_0_CG10100 and ATTul_0_CG10500 and ATTul_0_CG10670 and ATTul_0_1G15560 and ATTul_0_1G42870 and ATTul_0_1G60580 and ATTul_0_1G71310 and ATTul_0_2G14110 and ATTul_0_2G29660 and ATTul_0_3G30210 and ATTul_0_3G45920 and ATTul_0_4G28750 and AtCg00070 and AtCg00080 and AtCg00220 and AtCg00300 and AtCg00550 and AtCg00560 and AtCg00570 and AtCg00580 and AtCg00690 and AtCg00700 | -
photosystem II | 2 H2O, water [chloroplast] + 4 H+, proton [chloroplast] + 4 Photon [chloroplast] + 2 Plastoquinone-9 [chloroplast] + 0.00585607 prot_G00237 [chloroplast] + 0.0043989 prot_G00266 [chloroplast] + 0.00847227 prot_G00352 [chloroplast] + 0.00851752 prot_G00360 [chloroplast] + 0.00411388 prot_G00580 [chloroplast] + 0.00354605 prot_G00643 [chloroplast] + 0.00334461 prot_G00708 [chloroplast] + 0.0106049 prot_G00787 [chloroplast] + 0.00721216 prot_G01189 [chloroplast] + 0.0033811 prot_G01591 [chloroplast] + 0.011988 prot_G01631 [chloroplast] + 0.0115804 prot_G01647 [chloroplast] + 0.00878283 prot_G01652 [chloroplast] + 0.0118793 prot_G01658 [chloroplast] + 0.00342562 prot_P56779 [chloroplast] + 0.00150243 prot_P56781 [chloroplast] + 0.0025454 prot_P56782 [chloroplast] + 0.00239724 prot_P56790 [chloroplast] + 0.00163125 prot_P60129 [chloroplast] + 0.00139477 prot_P61839 [chloroplast] + 0.00161446 prot_P62095 [chloroplast] + 0.00152104 prot_P62100 [chloroplast] + 0.00138054 prot_P62109 [chloroplast] + 0.00172321 prot_P62113 [chloroplast] → O2, oxygen [chloroplast] + 4 H+, proton [thylakoidLumen] + 2 Plastoquinol-9 [chloroplast] | several | 1.10.3.9 | ATTul_0_CG10040 and ATTul_0_CG10090 and ATTul_0_CG10100 and ATTul_0_CG10500 and ATTul_0_CG10600 and ATTul_0_1G15560 and ATTul_0_1G42870 and ATTul_0_1G60580 and ATTul_0_1G71310 and ATTul_0_2G14110 and ATTul_0_2G29660 and ATTul_0_3G30210 and ATTul_0_3G45920 and ATTul_0_4G28750 and AtCg00070 and AtCg00080 and AtCg00220 and AtCg00300 and AtCg00550 and AtCg00560 and AtCg00570 and AtCg00580 and AtCg00690 and AtCg00700 | -
photosystem II | 2 H2O, water [chloroplast] + 4 H+, proton [chloroplast] + 4 Photon [chloroplast] + 2 Plastoquinone-9 [chloroplast] + 0.00585607 prot_G00237 [chloroplast] + 0.0043989 prot_G00266 [chloroplast] + 0.00847227 prot_G00352 [chloroplast] + 0.00851752 prot_G00360 [chloroplast] + 0.00411388 prot_G00580 [chloroplast] + 0.00354605 prot_G00643 [chloroplast] + 0.00334461 prot_G00708 [chloroplast] + 0.0106049 prot_G00787 [chloroplast] + 0.00747528 prot_G00957 [chloroplast] + 0.0118793 prot_G01579 [chloroplast] + 0.0254697 prot_G01604 [chloroplast] + 0.011988 prot_G01631 [chloroplast] + 0.0033811 prot_G01646 [chloroplast] + 0.0170967 prot_G01665 [chloroplast] + 0.00342562 prot_P56779 [chloroplast] + 0.00150243 prot_P56781 [chloroplast] + 0.0025454 prot_P56782 [chloroplast] + 0.00239724 prot_P56790 [chloroplast] + 0.00163125 prot_P60129 [chloroplast] + 0.00139477 prot_P61839 [chloroplast] + 0.00161446 prot_P62095 [chloroplast] + 0.00152104 prot_P62100 [chloroplast] + 0.00138054 prot_P62109 [chloroplast] + 0.00172321 prot_P62113 [chloroplast] → O2, oxygen [chloroplast] + 4 H+, proton [thylakoidLumen] + 2 Plastoquinol-9 [chloroplast] | several | 1.10.3.9 | ATTul_0_CG10090 and ATTul_0_CG10360 and ATTul_0_CG10660 and ATTul_0_CG10670 and ATTul_0_CG10850 and ATTul_0_1G15560 and ATTul_0_1G42870 and ATTul_0_1G60580 and ATTul_0_1G71310 and ATTul_0_2G14110 and ATTul_0_2G29660 and ATTul_0_3G30210 and ATTul_0_3G45920 and ATTul_0_4G15100 and AtCg00070 and AtCg00080 and AtCg00220 and AtCg00300 and AtCg00550 and AtCg00560 and AtCg00570 and AtCg00580 and AtCg00690 and AtCg00700 | -
photosystem II | 2 H2O, water [chloroplast] + 4 H+, proton [chloroplast] + 4 Photon [chloroplast] + 2 Plastoquinone-9 [chloroplast] + 0.00585607 prot_G00237 [chloroplast] + 0.0043989 prot_G00266 [chloroplast] + 0.00847227 prot_G00352 [chloroplast] + 0.00851752 prot_G00360 [chloroplast] + 0.00411388 prot_G00580 [chloroplast] + 0.00354605 prot_G00643 [chloroplast] + 0.00334461 prot_G00708 [chloroplast] + 0.0106049 prot_G00787 [chloroplast] + 0.00747528 prot_G00957 [chloroplast] + 0.0118793 prot_G01579 [chloroplast] + 0.0033811 prot_G01591 [chloroplast] + 0.0254697 prot_G01604 [chloroplast] + 0.011988 prot_G01631 [chloroplast] + 0.0170967 prot_G01665 [chloroplast] + 0.00342562 prot_P56779 [chloroplast] + 0.00150243 prot_P56781 [chloroplast] + 0.0025454 prot_P56782 [chloroplast] + 0.00239724 prot_P56790 [chloroplast] + 0.00163125 prot_P60129 [chloroplast] + 0.00139477 prot_P61839 [chloroplast] + 0.00161446 prot_P62095 [chloroplast] + 0.00152104 prot_P62100 [chloroplast] + 0.00138054 prot_P62109 [chloroplast] + 0.00172321 prot_P62113 [chloroplast] → O2, oxygen [chloroplast] + 4 H+, proton [thylakoidLumen] + 2 Plastoquinol-9 [chloroplast] | several | 1.10.3.9 | ATTul_0_CG10090 and ATTul_0_CG10360 and ATTul_0_CG10600 and ATTul_0_CG10660 and ATTul_0_CG10850 and ATTul_0_1G15560 and ATTul_0_1G42870 and ATTul_0_1G60580 and ATTul_0_1G71310 and ATTul_0_2G14110 and ATTul_0_2G29660 and ATTul_0_3G30210 and ATTul_0_3G45920 and ATTul_0_4G15100 and AtCg00070 and AtCg00080 and AtCg00220 and AtCg00300 and AtCg00550 and AtCg00560 and AtCg00570 and AtCg00580 and AtCg00690 and AtCg00700 | -
photosystem II | 2 H2O, water [chloroplast] + 4 H+, proton [chloroplast] + 4 Photon [chloroplast] + 2 Plastoquinone-9 [chloroplast] + 0.00585607 prot_G00237 [chloroplast] + 0.0043989 prot_G00266 [chloroplast] + 0.00847227 prot_G00352 [chloroplast] + 0.00851752 prot_G00360 [chloroplast] + 0.00411388 prot_G00580 [chloroplast] + 0.00354605 prot_G00643 [chloroplast] + 0.00334461 prot_G00708 [chloroplast] + 0.0106049 prot_G00787 [chloroplast] + 0.00747528 prot_G00957 [chloroplast] + 0.0118793 prot_G01579 [chloroplast] + 0.0254697 prot_G01604 [chloroplast] + 0.011988 prot_G01631 [chloroplast] + 0.0033811 prot_G01646 [chloroplast] + 0.0170967 prot_G01648 [chloroplast] + 0.00342562 prot_P56779 [chloroplast] + 0.00150243 prot_P56781 [chloroplast] + 0.0025454 prot_P56782 [chloroplast] + 0.00239724 prot_P56790 [chloroplast] + 0.00163125 prot_P60129 [chloroplast] + 0.00139477 prot_P61839 [chloroplast] + 0.00161446 prot_P62095 [chloroplast] + 0.00152104 prot_P62100 [chloroplast] + 0.00138054 prot_P62109 [chloroplast] + 0.00172321 prot_P62113 [chloroplast] → O2, oxygen [chloroplast] + 4 H+, proton [thylakoidLumen] + 2 Plastoquinol-9 [chloroplast] | several | 1.10.3.9 | ATTul_0_CG10090 and ATTul_0_CG10360 and ATTul_0_CG10590 and ATTul_0_CG10670 and ATTul_0_CG10850 and ATTul_0_1G15560 and ATTul_0_1G42870 and ATTul_0_1G60580 and ATTul_0_1G71310 and ATTul_0_2G14110 and ATTul_0_2G29660 and ATTul_0_3G30210 and ATTul_0_3G45920 and ATTul_0_4G15100 and AtCg00070 and AtCg00080 and AtCg00220 and AtCg00300 and AtCg00550 and AtCg00560 and AtCg00570 and AtCg00580 and AtCg00690 and AtCg00700 | -
photosystem II | 2 H2O, water [chloroplast] + 4 H+, proton [chloroplast] + 4 Photon [chloroplast] + 2 Plastoquinone-9 [chloroplast] + 0.00585607 prot_G00237 [chloroplast] + 0.0043989 prot_G00266 [chloroplast] + 0.00847227 prot_G00352 [chloroplast] + 0.00851752 prot_G00360 [chloroplast] + 0.00411388 prot_G00580 [chloroplast] + 0.00354605 prot_G00643 [chloroplast] + 0.00334461 prot_G00708 [chloroplast] + 0.0106049 prot_G00787 [chloroplast] + 0.00747528 prot_G00957 [chloroplast] + 0.0118793 prot_G01579 [chloroplast] + 0.011988 prot_G01631 [chloroplast] + 0.0254697 prot_G01636 [chloroplast] + 0.0033811 prot_G01646 [chloroplast] + 0.0170967 prot_G01665 [chloroplast] + 0.00342562 prot_P56779 [chloroplast] + 0.00150243 prot_P56781 [chloroplast] + 0.0025454 prot_P56782 [chloroplast] + 0.00239724 prot_P56790 [chloroplast] + 0.00163125 prot_P60129 [chloroplast] + 0.00139477 prot_P61839 [chloroplast] + 0.00161446 prot_P62095 [chloroplast] + 0.00152104 prot_P62100 [chloroplast] + 0.00138054 prot_P62109 [chloroplast] + 0.00172321 prot_P62113 [chloroplast] → O2, oxygen [chloroplast] + 4 H+, proton [thylakoidLumen] + 2 Plastoquinol-9 [chloroplast] | several | 1.10.3.9 | ATTul_0_CG10090 and ATTul_0_CG10260 and ATTul_0_CG10660 and ATTul_0_CG10670 and ATTul_0_CG10850 and ATTul_0_1G15560 and ATTul_0_1G42870 and ATTul_0_1G60580 and ATTul_0_1G71310 and ATTul_0_2G14110 and ATTul_0_2G29660 and ATTul_0_3G30210 and ATTul_0_3G45920 and ATTul_0_4G15100 and AtCg00070 and AtCg00080 and AtCg00220 and AtCg00300 and AtCg00550 and AtCg00560 and AtCg00570 and AtCg00580 and AtCg00690 and AtCg00700 | -
photosystem II | 2 H2O, water [chloroplast] + 4 H+, proton [chloroplast] + 4 Photon [chloroplast] + 2 Plastoquinone-9 [chloroplast] + 0.00585607 prot_G00237 [chloroplast] + 0.0043989 prot_G00266 [chloroplast] + 0.00847227 prot_G00352 [chloroplast] + 0.00840804 prot_G00479 [chloroplast] + 0.00411388 prot_G00580 [chloroplast] + 0.00354605 prot_G00643 [chloroplast] + 0.00334461 prot_G00708 [chloroplast] + 0.00721216 prot_G01189 [chloroplast] + 0.0106338 prot_G01275 [chloroplast] + 0.0033811 prot_G01591 [chloroplast] + 0.011988 prot_G01631 [chloroplast] + 0.0254697 prot_G01636 [chloroplast] + 0.0170967 prot_G01648 [chloroplast] + 0.0118793 prot_G01658 [chloroplast] + 0.00342562 prot_P56779 [chloroplast] + 0.00150243 prot_P56781 [chloroplast] + 0.0025454 prot_P56782 [chloroplast] + 0.00239724 prot_P56790 [chloroplast] + 0.00163125 prot_P60129 [chloroplast] + 0.00139477 prot_P61839 [chloroplast] + 0.00161446 prot_P62095 [chloroplast] + 0.00152104 prot_P62100 [chloroplast] + 0.00138054 prot_P62109 [chloroplast] + 0.00172321 prot_P62113 [chloroplast] → O2, oxygen [chloroplast] + 4 H+, proton [thylakoidLumen] + 2 Plastoquinol-9 [chloroplast] | several | 1.10.3.9 | ATTul_0_CG10040 and ATTul_0_CG10090 and ATTul_0_CG10260 and ATTul_0_CG10590 and ATTul_0_CG10600 and ATTul_0_1G42870 and ATTul_0_1G60580 and ATTul_0_1G71310 and ATTul_0_2G14110 and ATTul_0_2G29660 and ATTul_0_2G29840 and ATTul_0_3G30210 and ATTul_0_4G28750 and ATTul_0_5G64820 and AtCg00070 and AtCg00080 and AtCg00220 and AtCg00300 and AtCg00550 and AtCg00560 and AtCg00570 and AtCg00580 and AtCg00690 and AtCg00700 | -
photosystem II | 2 H2O, water [chloroplast] + 4 H+, proton [chloroplast] + 4 Photon [chloroplast] + 2 Plastoquinone-9 [chloroplast] + 0.00585607 prot_G00237 [chloroplast] + 0.0043989 prot_G00266 [chloroplast] + 0.00847227 prot_G00352 [chloroplast] + 0.00851752 prot_G00360 [chloroplast] + 0.00411388 prot_G00580 [chloroplast] + 0.00354605 prot_G00643 [chloroplast] + 0.00334461 prot_G00708 [chloroplast] + 0.0106049 prot_G00787 [chloroplast] + 0.00747528 prot_G00957 [chloroplast] + 0.0118793 prot_G01579 [chloroplast] + 0.0033811 prot_G01591 [chloroplast] + 0.0254697 prot_G01604 [chloroplast] + 0.011988 prot_G01631 [chloroplast] + 0.0170967 prot_G01648 [chloroplast] + 0.00342562 prot_P56779 [chloroplast] + 0.00150243 prot_P56781 [chloroplast] + 0.0025454 prot_P56782 [chloroplast] + 0.00239724 prot_P56790 [chloroplast] + 0.00163125 prot_P60129 [chloroplast] + 0.00139477 prot_P61839 [chloroplast] + 0.00161446 prot_P62095 [chloroplast] + 0.00152104 prot_P62100 [chloroplast] + 0.00138054 prot_P62109 [chloroplast] + 0.00172321 prot_P62113 [chloroplast] → O2, oxygen [chloroplast] + 4 H+, proton [thylakoidLumen] + 2 Plastoquinol-9 [chloroplast] | several | 1.10.3.9 | ATTul_0_CG10090 and ATTul_0_CG10360 and ATTul_0_CG10590 and ATTul_0_CG10600 and ATTul_0_CG10850 and ATTul_0_1G15560 and ATTul_0_1G42870 and ATTul_0_1G60580 and ATTul_0_1G71310 and ATTul_0_2G14110 and ATTul_0_2G29660 and ATTul_0_3G30210 and ATTul_0_3G45920 and ATTul_0_4G15100 and AtCg00070 and AtCg00080 and AtCg00220 and AtCg00300 and AtCg00550 and AtCg00560 and AtCg00570 and AtCg00580 and AtCg00690 and AtCg00700 | -
photosystem II | 2 H2O, water [chloroplast] + 4 H+, proton [chloroplast] + 4 Photon [chloroplast] + 2 Plastoquinone-9 [chloroplast] + 0.00585607 prot_G00237 [chloroplast] + 0.0043989 prot_G00266 [chloroplast] + 0.00847227 prot_G00352 [chloroplast] + 0.00851752 prot_G00360 [chloroplast] + 0.00411388 prot_G00580 [chloroplast] + 0.00354605 prot_G00643 [chloroplast] + 0.00334461 prot_G00708 [chloroplast] + 0.0106049 prot_G00787 [chloroplast] + 0.00747528 prot_G00957 [chloroplast] + 0.0118793 prot_G01579 [chloroplast] + 0.0254697 prot_G01604 [chloroplast] + 0.011988 prot_G01631 [chloroplast] + 0.0033811 prot_G01646 [chloroplast] + 0.00878283 prot_G01652 [chloroplast] + 0.00342562 prot_P56779 [chloroplast] + 0.00150243 prot_P56781 [chloroplast] + 0.0025454 prot_P56782 [chloroplast] + 0.00239724 prot_P56790 [chloroplast] + 0.00163125 prot_P60129 [chloroplast] + 0.00139477 prot_P61839 [chloroplast] + 0.00161446 prot_P62095 [chloroplast] + 0.00152104 prot_P62100 [chloroplast] + 0.00138054 prot_P62109 [chloroplast] + 0.00172321 prot_P62113 [chloroplast] → O2, oxygen [chloroplast] + 4 H+, proton [thylakoidLumen] + 2 Plastoquinol-9 [chloroplast] | several | 1.10.3.9 | ATTul_0_CG10090 and ATTul_0_CG10360 and ATTul_0_CG10500 and ATTul_0_CG10670 and ATTul_0_CG10850 and ATTul_0_1G15560 and ATTul_0_1G42870 and ATTul_0_1G60580 and ATTul_0_1G71310 and ATTul_0_2G14110 and ATTul_0_2G29660 and ATTul_0_3G30210 and ATTul_0_3G45920 and ATTul_0_4G15100 and AtCg00070 and AtCg00080 and AtCg00220 and AtCg00300 and AtCg00550 and AtCg00560 and AtCg00570 and AtCg00580 and AtCg00690 and AtCg00700 | -
photosystem II | 2 H2O, water [chloroplast] + 4 H+, proton [chloroplast] + 4 Photon [chloroplast] + 2 Plastoquinone-9 [chloroplast] + 0.00585607 prot_G00237 [chloroplast] + 0.0043989 prot_G00266 [chloroplast] + 0.00847227 prot_G00352 [chloroplast] + 0.00851752 prot_G00360 [chloroplast] + 0.00411388 prot_G00580 [chloroplast] + 0.00354605 prot_G00643 [chloroplast] + 0.00334461 prot_G00708 [chloroplast] + 0.0106049 prot_G00787 [chloroplast] + 0.00747528 prot_G00957 [chloroplast] + 0.0118793 prot_G01579 [chloroplast] + 0.0033811 prot_G01591 [chloroplast] + 0.011988 prot_G01631 [chloroplast] + 0.0254697 prot_G01636 [chloroplast] + 0.0170967 prot_G01665 [chloroplast] + 0.00342562 prot_P56779 [chloroplast] + 0.00150243 prot_P56781 [chloroplast] + 0.0025454 prot_P56782 [chloroplast] + 0.00239724 prot_P56790 [chloroplast] + 0.00163125 prot_P60129 [chloroplast] + 0.00139477 prot_P61839 [chloroplast] + 0.00161446 prot_P62095 [chloroplast] + 0.00152104 prot_P62100 [chloroplast] + 0.00138054 prot_P62109 [chloroplast] + 0.00172321 prot_P62113 [chloroplast] → O2, oxygen [chloroplast] + 4 H+, proton [thylakoidLumen] + 2 Plastoquinol-9 [chloroplast] | several | 1.10.3.9 | ATTul_0_CG10090 and ATTul_0_CG10260 and ATTul_0_CG10600 and ATTul_0_CG10660 and ATTul_0_CG10850 and ATTul_0_1G15560 and ATTul_0_1G42870 and ATTul_0_1G60580 and ATTul_0_1G71310 and ATTul_0_2G14110 and ATTul_0_2G29660 and ATTul_0_3G30210 and ATTul_0_3G45920 and ATTul_0_4G15100 and AtCg00070 and AtCg00080 and AtCg00220 and AtCg00300 and AtCg00550 and AtCg00560 and AtCg00570 and AtCg00580 and AtCg00690 and AtCg00700 | -
photosystem II | 2 H2O, water [chloroplast] + 4 H+, proton [chloroplast] + 4 Photon [chloroplast] + 2 Plastoquinone-9 [chloroplast] + 0.00585607 prot_G00237 [chloroplast] + 0.0043989 prot_G00266 [chloroplast] + 0.00847227 prot_G00352 [chloroplast] + 0.00851752 prot_G00360 [chloroplast] + 0.00411388 prot_G00580 [chloroplast] + 0.00354605 prot_G00643 [chloroplast] + 0.00334461 prot_G00708 [chloroplast] + 0.0106049 prot_G00787 [chloroplast] + 0.00747528 prot_G00957 [chloroplast] + 0.0118793 prot_G01579 [chloroplast] + 0.011988 prot_G01631 [chloroplast] + 0.0254697 prot_G01636 [chloroplast] + 0.0033811 prot_G01646 [chloroplast] + 0.0170967 prot_G01648 [chloroplast] + 0.00342562 prot_P56779 [chloroplast] + 0.00150243 prot_P56781 [chloroplast] + 0.0025454 prot_P56782 [chloroplast] + 0.00239724 prot_P56790 [chloroplast] + 0.00163125 prot_P60129 [chloroplast] + 0.00139477 prot_P61839 [chloroplast] + 0.00161446 prot_P62095 [chloroplast] + 0.00152104 prot_P62100 [chloroplast] + 0.00138054 prot_P62109 [chloroplast] + 0.00172321 prot_P62113 [chloroplast] → O2, oxygen [chloroplast] + 4 H+, proton [thylakoidLumen] + 2 Plastoquinol-9 [chloroplast] | several | 1.10.3.9 | ATTul_0_CG10090 and ATTul_0_CG10260 and ATTul_0_CG10590 and ATTul_0_CG10670 and ATTul_0_CG10850 and ATTul_0_1G15560 and ATTul_0_1G42870 and ATTul_0_1G60580 and ATTul_0_1G71310 and ATTul_0_2G14110 and ATTul_0_2G29660 and ATTul_0_3G30210 and ATTul_0_3G45920 and ATTul_0_4G15100 and AtCg00070 and AtCg00080 and AtCg00220 and AtCg00300 and AtCg00550 and AtCg00560 and AtCg00570 and AtCg00580 and AtCg00690 and AtCg00700 | -
photosystem II | 2 H2O, water [chloroplast] + 4 H+, proton [chloroplast] + 4 Photon [chloroplast] + 2 Plastoquinone-9 [chloroplast] + 0.00585607 prot_G00237 [chloroplast] + 0.0043989 prot_G00266 [chloroplast] + 0.00847227 prot_G00352 [chloroplast] + 0.00851752 prot_G00360 [chloroplast] + 0.00411388 prot_G00580 [chloroplast] + 0.00354605 prot_G00643 [chloroplast] + 0.00334461 prot_G00708 [chloroplast] + 0.0106049 prot_G00787 [chloroplast] + 0.00747528 prot_G00957 [chloroplast] + 0.0254697 prot_G01577 [chloroplast] + 0.0118793 prot_G01579 [chloroplast] + 0.011988 prot_G01631 [chloroplast] + 0.0033811 prot_G01646 [chloroplast] + 0.0170967 prot_G01665 [chloroplast] + 0.00342562 prot_P56779 [chloroplast] + 0.00150243 prot_P56781 [chloroplast] + 0.0025454 prot_P56782 [chloroplast] + 0.00239724 prot_P56790 [chloroplast] + 0.00163125 prot_P60129 [chloroplast] + 0.00139477 prot_P61839 [chloroplast] + 0.00161446 prot_P62095 [chloroplast] + 0.00152104 prot_P62100 [chloroplast] + 0.00138054 prot_P62109 [chloroplast] + 0.00172321 prot_P62113 [chloroplast] → O2, oxygen [chloroplast] + 4 H+, proton [thylakoidLumen] + 2 Plastoquinol-9 [chloroplast] | several | 1.10.3.9 | ATTul_0_CG10090 and ATTul_0_CG10180 and ATTul_0_CG10660 and ATTul_0_CG10670 and ATTul_0_CG10850 and ATTul_0_1G15560 and ATTul_0_1G42870 and ATTul_0_1G60580 and ATTul_0_1G71310 and ATTul_0_2G14110 and ATTul_0_2G29660 and ATTul_0_3G30210 and ATTul_0_3G45920 and ATTul_0_4G15100 and AtCg00070 and AtCg00080 and AtCg00220 and AtCg00300 and AtCg00550 and AtCg00560 and AtCg00570 and AtCg00580 and AtCg00690 and AtCg00700 | -
photosystem II | 2 H2O, water [chloroplast] + 4 H+, proton [chloroplast] + 4 Photon [chloroplast] + 2 Plastoquinone-9 [chloroplast] + 0.00585607 prot_G00237 [chloroplast] + 0.0043989 prot_G00266 [chloroplast] + 0.00847227 prot_G00352 [chloroplast] + 0.00851752 prot_G00360 [chloroplast] + 0.00411388 prot_G00580 [chloroplast] + 0.00354605 prot_G00643 [chloroplast] + 0.00334461 prot_G00708 [chloroplast] + 0.0106049 prot_G00787 [chloroplast] + 0.00747528 prot_G00957 [chloroplast] + 0.0118793 prot_G01579 [chloroplast] + 0.0033811 prot_G01591 [chloroplast] + 0.0254697 prot_G01604 [chloroplast] + 0.011988 prot_G01631 [chloroplast] + 0.00878283 prot_G01652 [chloroplast] + 0.00342562 prot_P56779 [chloroplast] + 0.00150243 prot_P56781 [chloroplast] + 0.0025454 prot_P56782 [chloroplast] + 0.00239724 prot_P56790 [chloroplast] + 0.00163125 prot_P60129 [chloroplast] + 0.00139477 prot_P61839 [chloroplast] + 0.00161446 prot_P62095 [chloroplast] + 0.00152104 prot_P62100 [chloroplast] + 0.00138054 prot_P62109 [chloroplast] + 0.00172321 prot_P62113 [chloroplast] → O2, oxygen [chloroplast] + 4 H+, proton [thylakoidLumen] + 2 Plastoquinol-9 [chloroplast] | several | 1.10.3.9 | ATTul_0_CG10090 and ATTul_0_CG10360 and ATTul_0_CG10500 and ATTul_0_CG10600 and ATTul_0_CG10850 and ATTul_0_1G15560 and ATTul_0_1G42870 and ATTul_0_1G60580 and ATTul_0_1G71310 and ATTul_0_2G14110 and ATTul_0_2G29660 and ATTul_0_3G30210 and ATTul_0_3G45920 and ATTul_0_4G15100 and AtCg00070 and AtCg00080 and AtCg00220 and AtCg00300 and AtCg00550 and AtCg00560 and AtCg00570 and AtCg00580 and AtCg00690 and AtCg00700 | -

Subsystem: Lightreactions